Riboflavin metabolism in Lysinibacillus sphaericus (strain C3-41)
Subsystem of Path2Models BMID000000141813, a genome-scale metabolic model of Lysinibacillus sphaericus (strain C3-41). It holds 13 reactions and 20 genes.
The model assigns no subsystems; reactions are grouped by the KEGG pathway of their KEGG reaction, so a group may be only a fragment of its pathway. Arrows are two-way because the pipeline did not curate directions.

- H(+) + ATP + flavin mononucleotide ⇌ diphosphate(3-) + FAD in the intracellular. ATP:FMN adenylyltransferase (EC 2.7.7.2), encoded by Bsph_1602 or MetaCyc_GJEL_1643_MONOMER.
- 3 H2O + GTP ⇌ 2 H(+) + diphosphate(3-) + formate + 2,5-diamino-4-hydroxy-6-(5-phosphonatoribosylamino)pyrimidine(3-) in the intracellular. GTP 7,8-8,9-dihydrolase (diphosphate-forming) (EC 3.5.4.25), encoded by Bsph_1750 or Bsph_2044 or MetaCyc_GJEL_1790_MONOMER or MetaCyc_GJEL_2074_MONOMER.
- H(+) + H2O + 2,5-diamino-4-hydroxy-6-(5-phosphonatoribosylamino)pyrimidine(3-) ⇌ NH4(+) + 5-amino-6-(5-phospho-D-ribosylamino)uracil in the intracellular. 2,5-Diamino-6-hydroxy-4-(5-phosphoribosylamino)-pyrimidine 2-aminohydrolase (EC 3.5.4.26), encoded by Bsph_1751 or MetaCyc_GJEL_1791_MONOMER.
- H(+) + 5-amino-6-(5-phospho-D-ribosylamino)uracil + NADPH ⇌ 5-amino-6-(5-phospho-D-ribitylamino)uracil + NADP(+) in the intracellular. 5-amino-6-(5-phosphoribitylamino)uracil:NADP+ 1'-oxidoreductase (EC 1.1.1.193), encoded by Bsph_1751 or MetaCyc_GJEL_1791_MONOMER.
- 5-amino-6-(D-ribitylamino)uracil + phosphate ⇌ 5-amino-6-(5-phospho-D-ribitylamino)uracil + H2O in the intracellular. R07280 (EC 3.1.3.-), no gene assigned.
- 2 H(+) + flavin mononucleotide + NADPH ⇌ FMNH2 + NADP(+) in the intracellular. FMNH2:NADP+ oxidoreductase (EC 1.5.1.-, 1.5.1.29, 1.5.1.38, 1.5.1.39), encoded by Bsph_0886 or Bsph_1278 or Bsph_3422 or MetaCyc_GJEL_932_MONOMER or MetaCyc_GJEL_1324_MONOMER or MetaCyc_GJEL_3407_MONOMER.
- 5,6-dimethylbenzimidazole + H2O + D-erythrose 4-phosphate(2-) ⇌ FMNH2 + dioxygen in the intracellular. R09083 (EC 1.14.99.40), encoded by Bsph_2918.
- 2 H(+) + NADH(2-) + flavin mononucleotide ⇌ FMNH2 + NAD(+) in the intracellular. FMNH2:NAD+ oxidoreductase (EC 1.5.1.-, 1.5.1.29, 1.5.1.39, 1.5.1.41, 1.5.1.42), encoded by Bsph_0886 or Bsph_1278 or Bsph_3422 or MetaCyc_GJEL_2224_MONOMER.
- H(+) + 1-deoxy-L-glycero-tetrulose 4-phosphate + formate ⇌ D-ribulose 5-phosphate(2-) in the intracellular. D-ribulose 5-phosphate formate-lyase (L-3,4-dihydroxybutan-2-one 4-phosphate-forming) (EC 4.1.99.12), encoded by Bsph_2044 or MetaCyc_GJEL_2074_MONOMER.
- H(+) + flavin mononucleotide + ADP ⇌ riboflavin + ATP in the intracellular. ATP:riboflavin 5'-phosphotransferase (EC 2.7.1.26), encoded by Bsph_1602 or MetaCyc_GJEL_1643_MONOMER.
- H(+) + riboflavin + 5-amino-6-(D-ribitylamino)uracil ⇌ H(+) + 2 6,7-dimethyl-8-(1-D-ribityl)lumazine in the intracellular. 6,7-Dimethyl-8-(1-D-ribityl)lumazine:6,7-dimethyl-8-(1-D-ribityl)lumazine 2,3-butanediyltransferase (EC 2.5.1.9), encoded by Bsph_2043 or MetaCyc_GJEL_2073_MONOMER or MetaCyc_GJEL_2075_MONOMER.
- H(+) + 6,7-dimethyl-8-(1-D-ribityl)lumazine + 2 H2O + phosphate ⇌ H(+) + 1-deoxy-L-glycero-tetrulose 4-phosphate + 5-amino-6-(D-ribitylamino)uracil in the intracellular. 5-amino-6-(D-ribitylamino)uracil butanedionetransferase (EC 2.5.1.78, 2.5.1.9), encoded by Bsph_2045 or MetaCyc_GJEL_2075_MONOMER.
- H(+) + CDP + flavin mononucleotide ⇌ riboflavin + CTP(3-) in the intracellular. CTP:riboflavin 5'-phosphotransferase (EC 2.7.1.161), encoded by Bsph_1602.